EMBL GEMs Streptococcus anginosus C238: Methionine Metabolism
Organism: Streptococcus anginosus C238
20 reactions and 9 genes.
The model file names no subsystems; reactions are grouped by the subsystem or pathway that their identifiers have in BiGG, VMH, KEGG or MetaCyc, so a group may be only a fragment of its pathway.

reaction | equation | compartment | EC | gene rule | PMID
Homoserine O trans acetylase | Acetyl-CoA + L-Homoserine <=> CoA + O Acetyl L homoserine | cytosol | 2.3.1.31 | WP_003037498.1 | -
Metb1 | L-Cysteine + O Acetyl L homoserine => Acetate + L-Cystathionine + H+ | cytosol | 2.5.1.48 | - | -
Cystathionine g lyase | L-Cystathionine + H2O => 2-Oxobutanoate + L-Cysteine + Ammonium | cytosol | 4.4.1.1 | WP_003033920.1 | -
Cystathionine b-lyase | L-Cystathionine + H2O => L-Homocysteine + Ammonium + Pyruvate | cytosol | 4.4.1.8 | WP_020999497.1 | -
Methionine synthase | 5-Methyltetrahydrofolate + L-Homocysteine => H+ + L-Methionine + 5,6,7,8-Tetrahydrofolate | cytosol | 2.1.1.13 | WP_020999822.1 | -
Methionine adenosyltransferase | ATP + H2O + L-Methionine => S-Adenosyl-L-methionine + Phosphate + Diphosphate | cytosol | 2.5.1.6 | WP_003034546.1 | -
Cytosine 5 methyltransferase | S-Adenosyl-L-methionine + Cytosine <=> S-Adenosyl-L-homocysteine + H+ + 5-Methylcytosine | cytosol | 2.1.1.37 | WP_020999692.1 | -
S-adenosylhomocysteine nucleosidase | S-Adenosyl-L-homocysteine + H2O => Adenine + S-Ribosyl-L-homocysteine | cytosol | 3.2.2.9 | WP_003034289.1 | -
S-ribosylhomocysteine cleavage enzyme | S-Ribosyl-L-homocysteine => 4,5-dihydroxy-2,3-pentanedione + L-Homocysteine | cytosol | 4.4.1.21 | WP_003036364.1 | -
4,5-dihydroxy-2,3-pentanedione cyclization (spontaneous) | 4,5-dihydroxy-2,3-pentanedione => (2R,4S)-2-methyl-2,4-dihydroxydihydrofuran-3-one | cytosol | - | none (spontaneous) | -
(2R,4S)-2-methyl-2,3,3,4-tetrahydroxytetrahydrofuran synthesis (spontaneous) | H2O + (2R,4S)-2-methyl-2,4-dihydroxydihydrofuran-3-one => (2R,4S)-2-methyl-2,3,3,4-tetrahydroxytetrahydrofuran | cytosol | - | none (spontaneous) | -
METS | 5-Methyltetrahydrofolate + L-Homocysteine => L-Methionine + 5,6,7,8-Tetrahydrofolate | cytosol | 2.1.1.13 | WP_020999822.1 | -
Methionine g lyase | H2O + L-Methionine => 2-Oxobutanoate + Ammonium + Methanethiol | cytosol | 4.4.1.11 | - | -
Methionine oxidation (spontaneous) | Hydrogen peroxide + L-Methionine => H2O + L-Methionine Sulfoxide | cytosol | - | none (spontaneous) | -
L-methionine-S-oxide reductase | L-Methionine Sulfoxide + Reduced thioredoxin => H2O + L-Methionine + Oxidized thioredoxin | cytosol | 1.8.4.14 | WP_041791349.1 | -
Methionine oxidation 2 (spontaneous) | Hydrogen peroxide + L-Methionine => H2O + L-methionine-R-sulfoxide | cytosol | - | none (spontaneous) | -
L-methionine-R-sulfoxide reductase | L-methionine-R-sulfoxide + Reduced thioredoxin => H2O + L-Methionine + Oxidized thioredoxin | cytosol | 1.8.4.14 | WP_041791349.1 | -
Homoserine O-succinyltransferase | L-Homoserine + Succinyl-CoA => CoA + O-Succinyl-L-homoserine | cytosol | 2.3.1.46 | WP_003037498.1 | -
O succinylhomoserine lyase  H2S | Hydrogen sulfide + O-Succinyl-L-homoserine => L-Homocysteine + Succinate | cytosol | 2.5.1.-, 2.5.1.48 | WP_003033920.1 | -
O succinylhomoserine lyase  elimination   reversible | H2O + O-Succinyl-L-homoserine => 2-Oxobutanoate + H+ + Ammonium + Succinate | cytosol | 4.2.99.9 | WP_003033920.1 | -